Shewanella_baltica_S5_bc05_testmultiplegenomes (TheMEMOLab/SalmonMicrobialGenomeAtlas_SMGA): Fatty acid biosynthesis
Organism: Shewanella baltica
34 reactions and 23 genes.
The model file names no subsystems; reactions are grouped by the subsystem or pathway that their identifiers have in BiGG, VMH, KEGG or MetaCyc, so a group may be only a fragment of its pathway.

1. Acetyl CoA carbon dioxide ligase ADP forming (R_rxn00533), EC 6.4.1.2
   ATP + Bicarbonate + Acetyl-CoA => H+ + ADP + Phosphate + Malonyl CoA  (cytosol)
   Genes: Shewanella_baltica_S5_bc05__testmultiplegenomes.RAST.CDS.3698 or Shewanella_baltica_S5_bc05__testmultiplegenomes.RAST.CDS.3698

2. Malonyl CoA acyl carrier protein S malonyltransferase (R_rxn05465), EC 2.3.1.39, 2.3.1.85, 2.3.1.86
   H+ + Malonyl CoA + ACP <=> CoA + Malonyl-[acyl-carrier protein]  (cytosol)
   Genes: (Shewanella_baltica_S5_bc05__testmultiplegenomes.RAST.CDS.4295 or Shewanella_baltica_S5_bc05__testmultiplegenomes.RAST.CDS.4296 or Shewanella_baltica_S5_bc05__testmultiplegenomes.RAST.CDS.1816) or Shewanella_baltica_S5_bc05__testmultiplegenomes.RAST.CDS.1814

3. Tetradecanoyl acyl carrier protein malonyl acyl carrier protein C acyltransferase decarboxylating (R_rxn05344), EC 2.3.1.179, 2.3.1.180, 2.3.1.41
   Myristoyl-ACP (n-C14:0ACP) + Malonyl-[acyl-carrier protein] => CO2 + 3 Oxohexadecanoyl acp + ACP  (cytosol)
   Genes: Shewanella_baltica_S5_bc05__testmultiplegenomes.RAST.CDS.2752 or Shewanella_baltica_S5_bc05__testmultiplegenomes.RAST.CDS.2839 or Shewanella_baltica_S5_bc05__testmultiplegenomes.RAST.CDS.4310 or Shewanella_baltica_S5_bc05__testmultiplegenomes.RAST.CDS.1817 or Shewanella_baltica_S5_bc05__testmultiplegenomes.RAST.CDS.4307 or Shewanella_baltica_S5_bc05__testmultiplegenomes.RAST.CDS.4293

4. 3R 3 Hydroxypalmitoyl acyl carrier protein NADP plus oxidoreductase (R_rxn05336), EC 1.1.1.100, 2.3.1.85, 2.3.1.86
   NADP+ + 3R 3 Hydroxypalmitoyl acyl carrier protein <=> NADPH + 3 Oxohexadecanoyl acp  (cytosol)
   Genes: Shewanella_baltica_S5_bc05__testmultiplegenomes.RAST.CDS.4309 or Shewanella_baltica_S5_bc05__testmultiplegenomes.RAST.CDS.1815

5. acetyl CoA acyl carrier protein S acetyltransferase (R_rxn05349), EC 2.3.1.179, 2.3.1.180, 2.3.1.38
   Acetyl-CoA + ACP <=> CoA + Acetyl-ACP  (cytosol)
   Genes: Shewanella_baltica_S5_bc05__testmultiplegenomes.RAST.CDS.4295 or Shewanella_baltica_S5_bc05__testmultiplegenomes.RAST.CDS.1816 or Shewanella_baltica_S5_bc05__testmultiplegenomes.RAST.CDS.4296

6. Acyl acyl carrier protein malonyl acyl carrier protein C acyltransferase decarboxylating (R_rxn05347), EC 2.3.1.179, 2.3.1.180, 2.3.1.41
   Malonyl-[acyl-carrier protein] + Acetyl-ACP => CO2 + Acetoacetyl-ACP + ACP  (cytosol)
   Genes: Shewanella_baltica_S5_bc05__testmultiplegenomes.RAST.CDS.2752 or Shewanella_baltica_S5_bc05__testmultiplegenomes.RAST.CDS.2839 or Shewanella_baltica_S5_bc05__testmultiplegenomes.RAST.CDS.4310 or Shewanella_baltica_S5_bc05__testmultiplegenomes.RAST.CDS.1817 or Shewanella_baltica_S5_bc05__testmultiplegenomes.RAST.CDS.4307 or Shewanella_baltica_S5_bc05__testmultiplegenomes.RAST.CDS.4293

7. Acyl carrier protein acetyltransferase (R_rxn05458)
   H+ + CoA + Palmitoyl-ACP (n-C16:0ACP) <=> Palmitoyl-CoA (n-C16:0CoA) + ACP  (cytosol)
   Genes: Shewanella_baltica_S5_bc05__testmultiplegenomes.RAST.CDS.1814

8. 3R 3 Hydroxybutanoyl acyl carrier protein NADP plus oxidoreductase (R_rxn05339), EC 1.1.1.100, 2.3.1.85, 2.3.1.86
   NADP+ + 3R 3 Hydroxybutanoyl acyl carrier protein <=> NADPH + Acetoacetyl-ACP  (cytosol)
   Genes: Shewanella_baltica_S5_bc05__testmultiplegenomes.RAST.CDS.4309 or Shewanella_baltica_S5_bc05__testmultiplegenomes.RAST.CDS.1815

9. dodecanoyl acyl carrier protein malonyl acyl carrier protein C acyltransferase decarboxylating (R_rxn05345), EC 2.3.1.179, 2.3.1.180, 2.3.1.41
   Dodecanoyl-ACP (n-C12:0ACP) + Malonyl-[acyl-carrier protein] => CO2 + 3 Oxotetradecanoyl acyl carrier protein + ACP  (cytosol)
   Genes: Shewanella_baltica_S5_bc05__testmultiplegenomes.RAST.CDS.2752 or Shewanella_baltica_S5_bc05__testmultiplegenomes.RAST.CDS.2839 or Shewanella_baltica_S5_bc05__testmultiplegenomes.RAST.CDS.1817 or Shewanella_baltica_S5_bc05__testmultiplegenomes.RAST.CDS.4307 or Shewanella_baltica_S5_bc05__testmultiplegenomes.RAST.CDS.4293

10. 3R 3 Hydroxytetradecanoyl acyl carrier protein NADP plus oxidoreductase (R_rxn05342), EC 1.1.1.100, 2.3.1.85, 2.3.1.86
   NADP+ + (R)-3-Hydroxytetradecanoyl-[acyl-carrier protein] <=> NADPH + 3 Oxotetradecanoyl acyl carrier protein  (cytosol)
   Genes: Shewanella_baltica_S5_bc05__testmultiplegenomes.RAST.CDS.1815

11. butyryl acyl carrier protein malonyl acyl carrier protein C acyltransferase decarboxylating (R_rxn05346), EC 2.3.1.179, 2.3.1.180, 2.3.1.41
   Butyryl-ACP (n-C4:0ACP) + Malonyl-[acyl-carrier protein] => CO2 + 3 Oxohexanoyl acyl carrier protein + ACP  (cytosol)
   Genes: Shewanella_baltica_S5_bc05__testmultiplegenomes.RAST.CDS.2752 or Shewanella_baltica_S5_bc05__testmultiplegenomes.RAST.CDS.2839 or Shewanella_baltica_S5_bc05__testmultiplegenomes.RAST.CDS.4310 or Shewanella_baltica_S5_bc05__testmultiplegenomes.RAST.CDS.1817 or Shewanella_baltica_S5_bc05__testmultiplegenomes.RAST.CDS.4307 or Shewanella_baltica_S5_bc05__testmultiplegenomes.RAST.CDS.4293

12. 3R 3 Hydroxyhexanoyl acyl carrier protein NADP plus oxidoreductase (R_rxn05337), EC 1.1.1.100, 2.3.1.85, 2.3.1.86
   NADP+ + 3 Hydroxyhexanoyl acp <=> NADPH + 3 Oxohexanoyl acyl carrier protein  (cytosol)
   Genes: Shewanella_baltica_S5_bc05__testmultiplegenomes.RAST.CDS.4309 or Shewanella_baltica_S5_bc05__testmultiplegenomes.RAST.CDS.1815

13. Decanoyl acyl carrier protein malonyl acyl carrier protein C acyltransferase decarboxylating (R_rxn05348), EC 2.3.1.179, 2.3.1.180, 2.3.1.41
   Decanoyl-ACP (n-C10:0ACP) + Malonyl-[acyl-carrier protein] => CO2 + 3 Oxododecanoyl acyl carrier protein + ACP  (cytosol)
   Genes: Shewanella_baltica_S5_bc05__testmultiplegenomes.RAST.CDS.2752 or Shewanella_baltica_S5_bc05__testmultiplegenomes.RAST.CDS.2839 or Shewanella_baltica_S5_bc05__testmultiplegenomes.RAST.CDS.1817 or Shewanella_baltica_S5_bc05__testmultiplegenomes.RAST.CDS.4307 or Shewanella_baltica_S5_bc05__testmultiplegenomes.RAST.CDS.4293

14. 3R 3 Hydroxydodecanoyl acyl carrier protein NADP plus oxidoreductase (R_rxn05340), EC 1.1.1.100, 2.3.1.85, 2.3.1.86
   NADP+ + 3 Hydroxydodecanoyl acyl carrier protein <=> NADPH + 3 Oxododecanoyl acyl carrier protein  (cytosol)
   Genes: Shewanella_baltica_S5_bc05__testmultiplegenomes.RAST.CDS.1815

15. hexanoyl acyl carrier protein malonyl acyl carrier protein C acyltransferase decarboxylating (R_rxn05350), EC 2.3.1.179, 2.3.1.180, 2.3.1.41
   H+ + Hexanoyl-ACP (n-C6:0ACP) + Malonyl-[acyl-carrier protein] => CO2 + 3 Oxooctanoyl acyl carrier protein + ACP  (cytosol)
   Genes: Shewanella_baltica_S5_bc05__testmultiplegenomes.RAST.CDS.2752 or Shewanella_baltica_S5_bc05__testmultiplegenomes.RAST.CDS.2839 or Shewanella_baltica_S5_bc05__testmultiplegenomes.RAST.CDS.4310 or Shewanella_baltica_S5_bc05__testmultiplegenomes.RAST.CDS.1817 or Shewanella_baltica_S5_bc05__testmultiplegenomes.RAST.CDS.4307 or Shewanella_baltica_S5_bc05__testmultiplegenomes.RAST.CDS.4293

16. 3R 3 Hydroxyoctanoyl acyl carrier protein NADP plus oxidoreductase (R_rxn05341), EC 1.1.1.100, 2.3.1.85, 2.3.1.86
   NADP+ + 3 Hydroxyoctanoyl acyl carrier protein <=> H+ + NADPH + 3 Oxooctanoyl acyl carrier protein  (cytosol)
   Genes: Shewanella_baltica_S5_bc05__testmultiplegenomes.RAST.CDS.4309 or Shewanella_baltica_S5_bc05__testmultiplegenomes.RAST.CDS.1815

17. FabH (R_rxn08766), EC 2.3.1.180
   Acetyl-CoA + Malonyl-[acyl-carrier protein] => CO2 + CoA + Acetoacetyl-ACP  (cytosol)
   Genes: Shewanella_baltica_S5_bc05__testmultiplegenomes.RAST.CDS.1813 or Shewanella_baltica_S5_bc05__testmultiplegenomes.RAST.CDS.2738

18. Palmitate CoA ligase AMP forming (R_rxn00947), EC 6.2.1.3
   ATP + CoA + Hexadecanoate (n-C16:0) => H+ + Diphosphate + AMP + Palmitoyl-CoA (n-C16:0CoA)  (cytosol)
   Genes: Shewanella_baltica_S5_bc05__testmultiplegenomes.RAST.CDS.1968 or Shewanella_baltica_S5_bc05__testmultiplegenomes.RAST.CDS.3474 or Shewanella_baltica_S5_bc05__testmultiplegenomes.RAST.CDS.4285 or Shewanella_baltica_S5_bc05__testmultiplegenomes.RAST.CDS.2713 or Shewanella_baltica_S5_bc05__testmultiplegenomes.RAST.CDS.81

19. 3R 3 Hydroxybutanoyl acyl carrier protein hydro lyase (R_rxn05329), EC 4.2.1.58
   3R 3 Hydroxybutanoyl acyl carrier protein <=> H2O + But-2-enoyl-[acyl-carrier protein]  (cytosol)
   Genes: Shewanella_baltica_S5_bc05__testmultiplegenomes.RAST.CDS.1481 or Shewanella_baltica_S5_bc05__testmultiplegenomes.RAST.CDS.2669

20. Butyryl acyl carrier protein malonyl CoA C acyltransferasedecarboxylating oxoacyl and enoyl reducing (R_rxn05322), EC 1.3.1.9, 2.3.1.86
   2 H+ + NADH + But-2-enoyl-[acyl-carrier protein] => NAD+ + Butyryl-ACP (n-C4:0ACP)  (cytosol)
   Genes: Shewanella_baltica_S5_bc05__testmultiplegenomes.RAST.CDS.1639

21. 3R 3 Hydroxybutanoyl acyl carrier protein hydro lyase (R_rxn05330), EC 2.3.1.85, 2.3.1.86, 4.2.1.58
   3 Hydroxyhexanoyl acp <=> H2O + Trans Hex 2 enoyl acp  (cytosol)
   Genes: Shewanella_baltica_S5_bc05__testmultiplegenomes.RAST.CDS.1481 or Shewanella_baltica_S5_bc05__testmultiplegenomes.RAST.CDS.2669

22. Hexanoyl acyl carrier protein malonyl CoA C acyltransferasedecarboxylating oxoacyl and enoyl reducing (R_rxn05326), EC 1.3.1.9, 2.3.1.86
   H+ + NADH + Trans Hex 2 enoyl acp => NAD+ + Hexanoyl-ACP (n-C6:0ACP)  (cytosol)
   Genes: Shewanella_baltica_S5_bc05__testmultiplegenomes.RAST.CDS.1639

23. 3R 3 Hydroxybutanoyl acyl carrier protein hydro lyase (R_rxn05331), EC 2.3.1.85, 2.3.1.86, 4.2.1.58
   3 Hydroxydodecanoyl acyl carrier protein <=> H2O + Trans Dodec 2 enoyl acyl carrier protein  (cytosol)
   Genes: Shewanella_baltica_S5_bc05__testmultiplegenomes.RAST.CDS.1481 or Shewanella_baltica_S5_bc05__testmultiplegenomes.RAST.CDS.2669

24. Dodecanoyl acyl carrier protein malonyl CoA C acyltransferasedecarboxylating oxoacyl and enoyl reducing (R_rxn05324), EC 1.3.1.9, 2.3.1.86
   2 H+ + NADH + Trans Dodec 2 enoyl acyl carrier protein => NAD+ + Dodecanoyl-ACP (n-C12:0ACP)  (cytosol)
   Genes: Shewanella_baltica_S5_bc05__testmultiplegenomes.RAST.CDS.1639

25. 3R 3 Hydroxypalmitoyl acyl carrier protein hydro lyase (R_rxn05332), EC 2.3.1.85, 2.3.1.86, 4.2.1.61
   3R 3 Hydroxypalmitoyl acyl carrier protein <=> H2O + Trans-Hexadec-2-enoyl-[acyl-carrier protein]  (cytosol)
   Genes: Shewanella_baltica_S5_bc05__testmultiplegenomes.RAST.CDS.1481 or Shewanella_baltica_S5_bc05__testmultiplegenomes.RAST.CDS.2669

26. Hexadecanoyl acyl carrier protein malonyl CoA C acyltransferasedecarboxylating oxoacyl and enoyl reducing (R_rxn05328), EC 1.3.1.9, 2.3.1.86
   H+ + NADH + Trans-Hexadec-2-enoyl-[acyl-carrier protein] => NAD+ + Palmitoyl-ACP (n-C16:0ACP)  (cytosol)
   Genes: Shewanella_baltica_S5_bc05__testmultiplegenomes.RAST.CDS.1639

27. 3R 3 Hydroxybutanoyl acyl carrier protein hydro lyase (R_rxn05333), EC 2.3.1.85, 2.3.1.86, 4.2.1.58
   3R 3 Hydroxydecanoyl acyl carrier protein <=> H2O + H+ + Trans Dec 2 enoyl acyl carrier protein  (cytosol)
   Genes: Shewanella_baltica_S5_bc05__testmultiplegenomes.RAST.CDS.2669

28. Decanoyl acyl carrier protein malonyl CoA C acyltransferasedecarboxylating oxoacyl and enoyl reducing (R_rxn05327), EC 1.3.1.9, 2.3.1.86
   2 H+ + NADH + Trans Dec 2 enoyl acyl carrier protein => NAD+ + Decanoyl-ACP (n-C10:0ACP)  (cytosol)
   Genes: Shewanella_baltica_S5_bc05__testmultiplegenomes.RAST.CDS.1639

29. decenoyl acyl carrier protein delta2 trans delta3 cis isomerase (R_rxn07455), EC 5.3.3.14
   Trans Dec 2 enoyl acyl carrier protein <=> cis-3-Decenoyl-[acyl-carrier protein]  (cytosol)
   Genes: Shewanella_baltica_S5_bc05__testmultiplegenomes.RAST.CDS.2669 or Shewanella_baltica_S5_bc05__testmultiplegenomes.RAST.CDS.2669

30. 3R 3 Hydroxybutanoyl acyl carrier protein hydro lyase (R_rxn05334), EC 2.3.1.85, 2.3.1.86, 4.2.1.58
   3 Hydroxyoctanoyl acyl carrier protein <=> H2O + Trans Oct 2 enoyl acp  (cytosol)
   Genes: Shewanella_baltica_S5_bc05__testmultiplegenomes.RAST.CDS.1481 or Shewanella_baltica_S5_bc05__testmultiplegenomes.RAST.CDS.2669

31. Octanoyl acyl carrier protein malonyl CoA C acyltransferasedecarboxylating oxoacyl and enoyl reducing (R_rxn05325), EC 1.3.1.9, 2.3.1.86
   H+ + NADH + Trans Oct 2 enoyl acp => NAD+ + Octanoyl-ACP (n-C8:0ACP)  (cytosol)
   Genes: Shewanella_baltica_S5_bc05__testmultiplegenomes.RAST.CDS.1639

32. 3R 3 Hydroxypalmitoyl acyl carrier protein hydro lyase (R_rxn05335), EC 2.3.1.85, 2.3.1.86, 4.2.1.59
   (R)-3-Hydroxytetradecanoyl-[acyl-carrier protein] <=> H2O + Trans-Tetradec-2-enoyl-[acyl-carrier protein]  (cytosol)
   Genes: Shewanella_baltica_S5_bc05__testmultiplegenomes.RAST.CDS.2669

33. Tetradecanoyl acyl carrier protein malonyl CoA C acyltransferasedecarboxylating oxoacyl and enoyl reducing (R_rxn05323), EC 1.3.1.9, 2.3.1.86
   2 H+ + NADH + Trans-Tetradec-2-enoyl-[acyl-carrier protein] => NAD+ + Myristoyl-ACP (n-C14:0ACP)  (cytosol)
   Genes: Shewanella_baltica_S5_bc05__testmultiplegenomes.RAST.CDS.1639

34. 3R 3 Hydroxydecanoyl acyl carrier protein NADP plus oxidoreductase (R_rxn05338), EC 1.1.1.100, 2.3.1.85, 2.3.1.86
   NADP+ + 3R 3 Hydroxydecanoyl acyl carrier protein <=> H+ + NADPH + 3 Oxodecanoyl acyl carrier protein  (cytosol)
   Genes: Shewanella_baltica_S5_bc05__testmultiplegenomes.RAST.CDS.4309 or Shewanella_baltica_S5_bc05__testmultiplegenomes.RAST.CDS.1815